SRR9206155.asm1 (Gibbons-Lab/2021_microbiome_course_data): Cholesterol degradation
Organism: an organism or community that the file does not name
29 reactions and 2 genes.
The model file names no subsystems; reactions are grouped by the subsystem or pathway that their identifiers have in BiGG, VMH, KEGG or MetaCyc, so a group may be only a fragment of its pathway.

1. MNXR19104
   Chsterol c + NAD+ → Cholest-4-en-3-one + H+ + NADH  (cytosol)
   Genes: k141_88_25

2. MNXR19061
   Cholest-4-en-3-one + NADH + O2 → H+ + H2O + 26-Hydroxycholest-4-en-3-one + NAD+  (cytosol)

3. CYP2
   26-Hydroxycholest-4-en-3-one + NAD+ → H+ + NADH + 26-Oxocholest-4-en-3-one  (cytosol)

4. CYP3
   H+ + NADH + O2 + 26-Oxocholest-4-en-3-one → 26-Carboxycholest-4-en-3-one + H2O + NAD+  (cytosol)

5. MNXR86378
   ATP + 26-Carboxycholest-4-en-3-one + CoA + 3 H+ → ADP + CoA-cholest-4-en-3-one C8 side chain + Phosphate  (cytosol)

6. MNXR87732
   CoA-cholest-4-en-3-one C8 side chain + FAD → CoA-24-ene-cholest-4-en-3-one C8 side chain + FADH2  (cytosol)

7. ECHA191
   CoA-24-ene-cholest-4-en-3-one C8 side chain + H2O ⇌ CoA-24-hydroxy-cholest-4-en-3-one C8 side chain  (cytosol)

8. FADB2
   CoA-24-hydroxy-cholest-4-en-3-one C8 side chain + NAD+ → H+ + NADH + CoA-24-one-cholest-4-en-3-one C8 side chain  (cytosol)

9. MNXR76950
   CoA + CoA-24-one-cholest-4-en-3-one C8 side chain → CoA-cholest-4-en-3-one C5 side chain + Propanoyl-CoA  (cytosol)

10. MNXR87732
   CoA-cholest-4-en-3-one C5 side chain + FAD → CoA-22-ene-cholest-4-en-3-one C5 side chain + FADH2  (cytosol)

11. ECHA192
   CoA-22-ene-cholest-4-en-3-one C5 side chain + H2O ⇌ CoA-22-hydroxy-cholest-4-en-3-one C5 side chain  (cytosol)

12. FADB3
   CoA-22-hydroxy-cholest-4-en-3-one C5 side chain + NAD+ → H+ + NADH + CoA-22-one-cholest-4-en-3-one C5 side chain  (cytosol)

13. MNXR22325
   CoA + CoA-22-one-cholest-4-en-3-one C5 side chain → Acetyl-CoA + CoA-cholest-4-en-3-one C3 side chain  (cytosol)

14. MNXR87738
   CoA-cholest-4-en-3-one C3 side chain + FAD + H+ → CoA-20-ene-cholest-4-en-3-one C5 side chain + FADH2  (cytosol)

15. ECHA193
   CoA-20-ene-cholest-4-en-3-one C5 side chain + H2O ⇌ CoA-20-hydroxy-cholest-4-en-3-one C5 side chain  (cytosol)

16. MNXR76960
   CoA-20-hydroxy-cholest-4-en-3-one C5 side chain → Androst-4-ene-3,17-dione + 4 H+ + Propanoyl-CoA  (cytosol)

17. MNXR85993
   Androst-4-ene-3,17-dione + NAD+ → Androsta-1,4-diene-3,17-dione + H+ + NADH  (cytosol)

18. R09860
   Androsta-1,4-diene-3,17-dione + H+ + NADH + O2 → 9alpha-Hydroxyandrosta-1,4-diene-3,17-dione + H2O + NAD+  (cytosol)

19. MNXR19078
   9alpha-Hydroxyandrosta-1,4-diene-3,17-dione → Secophenol  (cytosol)

20. MNXR75761
   Secophenol + Reduced FMN + O2 → 3,4-Dihydroxy-9,10-secoandrosta-1,3,5(10)-triene-9,17-dione + FMN C17H19N4O9P + H2O  (cytosol)

21. R04597
   3,4-Dihydroxy-9,10-secoandrosta-1,3,5(10)-triene-9,17-dione + O2 → 9,10-disecoandrosta-1(10),2-dien-4-oate  (cytosol)

22. MNXR76953
   9,10-disecoandrosta-1(10),2-dien-4-oate + H2O → (2Z,4Z)-2-Hydroxyhexa-2,4-dienoic acid + 3-[(3aS,4S,7aS)-7a-Methyl-1,5-dioxo-octahydro-1H-inden-4-yl]propanoic acid  (cytosol)

23. R09960
   H2O + (2Z,4Z)-2-Hydroxyhexa-2,4-dienoic acid → 4-Hydroxy-2-oxohexanoic acid + H+  (cytosol)

24. MNXR22341
   ATP + CoA + 3 H+ + 3-[(3aS,4S,7aS)-7a-Methyl-1,5-dioxo-octahydro-1H-inden-4-yl]propanoic acid → AMP + 3-[(3aS,4S,7aS)-7a-Methyl-1,5-dioxo-octahydro-1H-inden-4-yl]propanoyl-CoA; + Diphosphate  (cytosol)
   Genes: k141_111_123

25. HIPB
   H+ + 3-[(3aS,4S,7aS)-7a-Methyl-1,5-dioxo-octahydro-1H-inden-4-yl]propanoyl-CoA; + NADH → 5-hydroxy-3-[(3aS,4S,5R,7aS)-7a-methyl-1,5-dioxo-octahydro-1H-inden-4-yl]propanoyl-CoA + NAD+  (cytosol)

26. MNXR87739
   5-hydroxy-3-[(3aS,4S,5R,7aS)-7a-methyl-1,5-dioxo-octahydro-1H-inden-4-yl]propanoyl-CoA + FAD → FADH2 + (2E)-3-[(3aS,4S,5R,7aS)-5-hydroxy-7a-methyl-1-oxo-octahydro-1H-inden-4-yl]prop-2-enoyl-CoA  (cytosol)

27. MNXR84970
   H2O + (2E)-3-[(3aS,4S,5R,7aS)-5-hydroxy-7a-methyl-1-oxo-octahydro-1H-inden-4-yl]prop-2-enoyl-CoA → 3-[(3aS,4S,5R,7aS)-5-hydroxy-7a-methyl-1-oxo-octahydro-1H-inden-4-yl]-3-hydroxypropanoyl-CoA  (cytosol)

28. MNXR22345
   3-[(3aS,4S,5R,7aS)-5-hydroxy-7a-methyl-1-oxo-octahydro-1H-inden-4-yl]-3-hydroxypropanoyl-CoA + NAD+ → H+ + 3-[(3aS,4S,5R,7aS)-5-hydroxy-7a-methyl-1-oxo-octahydro-1H-inden-4-yl]-3-oxopropanoyl-CoA + NADH  (cytosol)

29. HIAA
   H2O + 3-[(3aS,4S,5R,7aS)-5-hydroxy-7a-methyl-1-oxo-octahydro-1H-inden-4-yl]-3-oxopropanoyl-CoA → Acetyl-CoA + 3-[(3aS,4S,5R,7aS)-5-hydroxy-7a-methyl-1-oxo-octahydro-1H-indene-4-carboxylate  (cytosol)